S46_minglc_871_04-11-2021 (andreas-wagner-uzh/community-assembly-2022): Valine, leucine and isoleucine degradation
Organism: an organism or community that the file does not name
3 reactions.
The model file names no subsystems; reactions are grouped by the subsystem or pathway that their identifiers have in BiGG, VMH, KEGG or MetaCyc, so a group may be only a fragment of its pathway.

1. L-leucine:NAD+ oxidoreductase(deaminating) (R01088)
   H2O + NAD + L-Leucine ⇌ NADH + NH3 + H+ + 4mop  (cytosol)

2. L-Valine:NAD+ oxidoreductase(deaminating) (R01434)
   NADH + NH3 + H+ + 3mob → H2O + NAD + L-Valine  (cytosol)

3. L-Alanine:3-oxopropanoate aminotransferase (R04187)
   L-Alanine + (2S)-2-methyl-3-oxopropanoate ⇌ Pyruvate + L-3-Amino-isobutyrate  (cytosol)